GCA_000012845.1 (dienerlab/2026_strain_course): GDP-glucose biosynthesis
Organism: an organism or community that the file does not name
42 reactions and 2 genes.

- D-Glucose + ATP => H+ + ADP + D-glucose-6-phosphate in the cytosol. ATP:D-glucose 6-phosphotransferase (EC 2.7.1.1, 2.7.1.2), encoded by CP000140_1_3626.
- Glucose-1-phosphate <=> D-glucose-6-phosphate in the cytosol. alpha-D-Glucose 1-phosphate 1,6-phosphomutase (EC 5.4.2.2), encoded by CP000140_1_2129.
- D-Glucose + ITP => H+ + D-glucose-6-phosphate + IDP in the cytosol. ITP:D-glucose 6-phosphotransferase (EC 2.7.1.1, 2.7.1.2), encoded by CP000140_1_3626.
- ATP + D-Fructose => H+ + ADP + D-fructose-6-phosphate in the cytosol. ATP:D-fructose 6-phosphotransferase (EC 2.7.1.1, 2.7.1.2), encoded by CP000140_1_3626.
- D-Fructose + ITP => H+ + IDP + D-fructose-6-phosphate in the cytosol. ITP:D-fructose 6-phosphotransferase (EC 2.7.1.1, 2.7.1.2), encoded by CP000140_1_3626.
- Ribose 1-phosphate <=> ribose-5-phosphate in the cytosol. D-Ribose 1,5-phosphomutase (EC 5.4.2.2), encoded by CP000140_1_2129.
- D-Glucose + dATP => H+ + D-glucose-6-phosphate + dADP in the cytosol. dATP:D-glucose 6-phosphotransferase (EC 2.7.1.1, 2.7.1.2), encoded by CP000140_1_3626.
- D-Fructose + dATP => H+ + D-fructose-6-phosphate + dADP in the cytosol. dATP:D-fructose 6-phosphotransferase (EC 2.7.1.1, 2.7.1.2), encoded by CP000140_1_3626.
- ATP + D-Mannose => H+ + ADP + D-mannose-6-phosphate in the cytosol. ATP:D-mannose 6-phosphotransferase (EC 2.7.1.1, 2.7.1.2), encoded by CP000140_1_3626.
- ITP + D-Mannose => H+ + IDP + D-mannose-6-phosphate in the cytosol. ITP:D-mannose 6-phosphotransferase (EC 2.7.1.1, 2.7.1.2), encoded by CP000140_1_3626.
- dATP + D-Mannose => H+ + D-mannose-6-phosphate + dADP in the cytosol. dATP:D-mannose 6-phosphotransferase (EC 2.7.1.1, 2.7.1.2), encoded by CP000140_1_3626.
- beta-D-Glucose + ATP => H+ + ADP + beta-D-Glucose 6-phosphate in the cytosol. ATP:beta-D-glucose 6-phosphotransferase (EC 2.7.1.1, 2.7.1.2), encoded by CP000140_1_3626.
- Glucose-1-phosphate <=> beta-D-Glucose 6-phosphate in the cytosol. alpha-D-glucose 1,6-phosphomutase (EC 5.4.2.2), encoded by CP000140_1_2129.
- ATP + GLUM => H+ + ADP + D-Glucosamine phosphate in the cytosol. ATP:D-glucosamine 6-phosphotransferase (EC 2.7.1.1, 2.7.1.2), encoded by CP000140_1_3626.
- ITP + GLUM => H+ + IDP + D-Glucosamine phosphate in the cytosol. ITP:D-glucosamine 6-phosphotransferase (EC 2.7.1.1, 2.7.1.2), encoded by CP000140_1_3626.
- dATP + GLUM => H+ + D-Glucosamine phosphate + dADP in the cytosol. dATP:D-glucosamine 6-phosphotransferase (EC 2.7.1.1, 2.7.1.2), encoded by CP000140_1_3626.
- ATP + D-Hexose => ADP + D-Hexose 6-phosphate in the cytosol. ATP:D-hexose 6-phosphotransferase (EC 2.7.1.1, 2.7.1.2), encoded by CP000140_1_3626.
- ITP + D-Hexose => IDP + D-Hexose 6-phosphate in the cytosol. ITP:D-hexose 6-phosphotransferase (EC 2.7.1.1, 2.7.1.2), encoded by CP000140_1_3626.
- dATP + D-Hexose => dADP + D-Hexose 6-phosphate in the cytosol. dATP:D-hexose 6-phosphotransferase (EC 2.7.1.1, 2.7.1.2), encoded by CP000140_1_3626.
- ATP + Sorbitol => H+ + ADP + Sorbitol 6-phosphate in the cytosol. ATP:D-hexose 6-phosphotransferase (EC 2.7.1.1, 2.7.1.2), encoded by CP000140_1_3626.
- ITP + Sorbitol => H+ + IDP + Sorbitol 6-phosphate in the cytosol. ITP:D-hexose 6-phosphotransferase (EC 2.7.1.1, 2.7.1.2), encoded by CP000140_1_3626.
- dATP + Sorbitol => H+ + dADP + Sorbitol 6-phosphate in the cytosol. dATP:D-hexose 6-phosphotransferase (EC 2.7.1.1, 2.7.1.2), encoded by CP000140_1_3626.
- alpha-D-Hexose 1-phosphate <=> alpha-D-Hexose 6-phosphate in the cytosol. alpha-D-Hexose 1-phosphate 1,6-phosphomutase (EC 5.4.2.2), encoded by CP000140_1_2129.
- ITP + ALPHA-D-GLUCOSE => H+ + IDP + 6-O-phosphonato-alpha-D-glucopyranose in the cytosol. ITP:D-glucose 6-phosphotransferase (EC 2.7.1.1, 2.7.1.2), encoded by CP000140_1_3626.
- beta-D-Glucose + ITP => H+ + IDP + beta-D-Glucose 6-phosphate in the cytosol. ITP:D-glucose 6-phosphotransferase (EC 2.7.1.1, 2.7.1.2), encoded by CP000140_1_3626.
- ATP + D-Fructose => H+ + ADP + 6-O-phosphonato-beta-D-fructofuranose in the cytosol. ATP:D-fructose 6-phosphotransferase (EC 2.7.1.1, 2.7.1.2), encoded by CP000140_1_3626.
- D-Fructose + ITP => H+ + IDP + 6-O-phosphonato-beta-D-fructofuranose in the cytosol. ITP:D-fructose 6-phosphotransferase (EC 2.7.1.1, 2.7.1.2), encoded by CP000140_1_3626.
- Ribose 1-phosphate <=> alpha-D-Ribose 5-phosphate in the cytosol. D-Ribose 1,5-phosphomutase (EC 5.4.2.2), encoded by CP000140_1_2129.
- dATP + ALPHA-D-GLUCOSE => H+ + dADP + 6-O-phosphonato-alpha-D-glucopyranose in the cytosol. dATP:D-glucose 6-phosphotransferase (EC 2.7.1.1, 2.7.1.2), encoded by CP000140_1_3626.
- beta-D-Glucose + dATP => H+ + dADP + beta-D-Glucose 6-phosphate in the cytosol. dATP:D-glucose 6-phosphotransferase (EC 2.7.1.1, 2.7.1.2), encoded by CP000140_1_3626.
- D-Fructose + dATP => H+ + dADP + 6-O-phosphonato-beta-D-fructofuranose in the cytosol. dATP:D-fructose 6-phosphotransferase (EC 2.7.1.1, 2.7.1.2), encoded by CP000140_1_3626.
- ATP + ALPHA-D-MANNOSE => H+ + ADP + D-mannose-6-phosphate in the cytosol. ATP:D-mannose 6-phosphotransferase (EC 2.7.1.1, 2.7.1.2), encoded by CP000140_1_3626.
- ATP + beta-D-Mannose => H+ + ADP + D-mannose-6-phosphate in the cytosol. ATP:D-mannose 6-phosphotransferase (EC 2.7.1.1, 2.7.1.2), encoded by CP000140_1_3626.
- ITP + ALPHA-D-MANNOSE => H+ + IDP + D-mannose-6-phosphate in the cytosol. ITP:D-mannose 6-phosphotransferase (EC 2.7.1.1, 2.7.1.2), encoded by CP000140_1_3626.
- ITP + beta-D-Mannose => H+ + IDP + D-mannose-6-phosphate in the cytosol. ITP:D-mannose 6-phosphotransferase (EC 2.7.1.1, 2.7.1.2), encoded by CP000140_1_3626.
- dATP + ALPHA-D-MANNOSE => H+ + D-mannose-6-phosphate + dADP in the cytosol. dATP:D-mannose 6-phosphotransferase (EC 2.7.1.1, 2.7.1.2), encoded by CP000140_1_3626.
- dATP + beta-D-Mannose => H+ + D-mannose-6-phosphate + dADP in the cytosol. dATP:D-mannose 6-phosphotransferase (EC 2.7.1.1, 2.7.1.2), encoded by CP000140_1_3626.
- ATP + ALPHA-D-GLUCOSE => H+ + ADP + 6-O-phosphonato-alpha-D-glucopyranose in the cytosol. ATP:alpha-D-glucose 6-phosphotransferase (EC 2.7.1.1, 2.7.1.2), encoded by CP000140_1_3626.
- ATP + beta-D-Glucosamine => H+ + ADP + D-Glucosamine phosphate in the cytosol. ATP:D-glucosamine 6-phosphotransferase (EC 2.7.1.1, 2.7.1.2), encoded by CP000140_1_3626.
- ITP + beta-D-Glucosamine => H+ + IDP + D-Glucosamine phosphate in the cytosol. ITP:D-glucosamine 6-phosphotransferase (EC 2.7.1.1, 2.7.1.2), encoded by CP000140_1_3626.
- dATP + beta-D-Glucosamine => H+ + D-Glucosamine phosphate + dADP in the cytosol. dATP:D-glucosamine 6-phosphotransferase (EC 2.7.1.1, 2.7.1.2), encoded by CP000140_1_3626.
- ATP + FRUCTOSE => H+ + ADP + 6-O-phosphonato-beta-D-fructofuranose in the cytosol. ATP:D-fructose 6-phosphotransferase (EC 2.7.1.1, 2.7.1.2), encoded by CP000140_1_3626.

Genes: CP000140_1_3626, CP000140_1_2129